Sulfur cycle - Megamonas hypermegale
KEGG pathway mhg01320
Organism: Megamonas hypermegale (Prokaryotes > Bacteria > other Bacillota > Megamonas)
Derived from the reference map by orthology, which does not show that the pathway is active here.
Class: Pathway map

[Reactions]
Hydrogen sulfide => L-Cysteine. O-Acetyl-L-serine + Hydrogen sulfide <=> L-Cysteine + Acetate (R00897, EC 2.5.1.47). Catalysed by cysteine synthase: MHY_18150.

[Modules complete in this genome]
Cysteine biosynthesis, serine => cysteine (M00021)
